Pyrimidine catabolism in Coprococcus nov ERR2230098
Subsystem of AGORA2 Coprococcus nov ERR2230098, a genome-scale metabolic model of Coprococcus nov ERR2230098, version 2.01. It holds 13 reactions and 8 genes.

reaction | equation | compartment | EC | gene rule | PMID
Cytosine Deaminase | cytosine + Water + proton -> Ammonium + uracil | cytosol | 3.5.4.1 | ERR2230098.contigs.RAST.CDS.1333 | -
Pyrimidine-Nucleoside Phosphorylase (Uracil) | hydrogenphosphate + Uridine <-> alpha-D-Ribose 1-phosphate + uracil | cytosol | 2.4.2.2, 2.4.2.3 | ERR2230098.contigs.RAST.CDS.2552 | -
DCMP Deaminase | dCMP + Water + proton <-> dUMP + Ammonium | cytosol | 3.5.4.12 | ERR2230098.contigs.RAST.CDS.848 | -
5-Nucleotidase (dUMP) | dUMP + Water -> Deoxyuridine + hydrogenphosphate | cytosol | 3.1.3.5, 3.1.3.89 | ERR2230098.contigs.RAST.CDS.1744 | -
DUTP Diphosphatase | dUTP + Water -> dUMP + proton + Diphosphate | cytosol | 3.6.1.-, 3.6.1.23, 3.6.1.9 | ERR2230098.contigs.RAST.CDS.622 | -
5-Methylcytosine aminohydrolase | 5-Methylcytosine + Water + proton -> Ammonium + Thymine | cytosol | 3.5.4.1 | ERR2230098.contigs.RAST.CDS.1333 | -
5-Nucleotidase (dCMP) | dCMP + Water -> Deoxycytidine + hydrogenphosphate | cytosol | 3.1.3.5, 3.1.3.89 | ERR2230098.contigs.RAST.CDS.1744 | -
Deoxycytidine Deaminase | Deoxycytidine + Water + proton -> Deoxyuridine + Ammonium | cytosol | 3.5.4.5 | ERR2230098.contigs.RAST.CDS.608 or ERR2230098.contigs.RAST.CDS.2551 | -
5-Nucleotidase (CMP) | CMP + Water -> Cytidine + hydrogenphosphate | cytosol | 3.1.3.5, 3.1.3.91 | ERR2230098.contigs.RAST.CDS.1744 | -
Cytidine Deaminase | Cytidine + Water + proton -> Ammonium + Uridine | cytosol | 3.5.4.5 | ERR2230098.contigs.RAST.CDS.2551 or ERR2230098.contigs.RAST.CDS.608 | -
5-Nucleotidase (dTMP) | dTMP + Water -> hydrogenphosphate + Thymidine | cytosol | 3.1.3.35, 3.1.3.5, 3.1.3.89 | ERR2230098.contigs.RAST.CDS.1744 | -
P1,P4-Bis(5-nucleosyl)-tetraphosphate nucleotidohydrolase | Water + P1,P4-Bis(5-uridyl) tetraphosphate; UppppU <-> 2 proton + UMP + UTP | cytosol | 3.6.1.17 | ERR2230098.contigs.RAST.CDS.2792 | -
5-Nucleotidase (UMP) | Water + UMP -> hydrogenphosphate + Uridine | cytosol | 3.1.3.5 | ERR2230098.contigs.RAST.CDS.1744 | -

Genes: ERR2230098.contigs.RAST.CDS.1333, ERR2230098.contigs.RAST.CDS.2551, ERR2230098.contigs.RAST.CDS.608, ERR2230098.contigs.RAST.CDS.848, ERR2230098.contigs.RAST.CDS.622, ERR2230098.contigs.RAST.CDS.1744, ERR2230098.contigs.RAST.CDS.2552, ERR2230098.contigs.RAST.CDS.2792